Transport in Limosilactobacillus reuteri
Subsystem of Lactobacillus reuteri strain CRL 1098 (Tjmoutinho/Lactobacillus), a genome-scale metabolic model of Limosilactobacillus reuteri. It holds 84 reactions and 53 genes.
The model file names no subsystems; reactions are grouped by the subsystem or pathway that their identifiers have in BiGG, VMH, KEGG or MetaCyc, so a group may be only a fragment of its pathway.

- 2 H+ [cytosol] + H2 [cytosol] + Ubiquinone-8 [cytosol] => 2 H+ [extracellular] + Ubiquinol-8 [cytosol]. hydrogenase (ubiquinone-8: 2 protons) (EC 1.18.99.1), encoded by 1598_._146_._peg_._709.
- H2O [cytosol] + ATP [cytosol] + L-methionine R-oxide [extracellular] => ADP [cytosol] + Phosphate [cytosol] + H+ [cytosol] + L-methionine R-oxide [cytosol]. L-methionine R-oxide transport via ABC system, encoded by (1598_._146_._peg_._1009 or 1598_._146_._peg_._1068 or 1598_._146_._peg_._1684) and 1598_._146_._peg_._1070.
- H2O [cytosol] + ATP [cytosol] + Pb [cytosol] => ADP [cytosol] + Phosphate [cytosol] + H+ [cytosol] + Pb [extracellular]. Lead (Pb+2) ABC transporter, encoded by 1598_._146_._peg_._1083 or 1598_._146_._peg_._169 or 1598_._146_._peg_._170 or 1598_._146_._peg_._513.
- Glycine [extracellular] + H+ [extracellular] <=> Glycine [cytosol] + H+ [cytosol]. glycine transport in/out via proton symport (EC 2.A.3.1.-), encoded by 1598_._146_._peg_._1170 or 1598_._146_._peg_._788.
- Phosphoenolpyruvate [cytosol] + Salicin [extracellular] <=> Pyruvate [cytosol] + Salicin-6P [cytosol]. salicin transport via PEP:Pyr PTS, encoded by 1598_._146_._peg_._381 or 1598_._146_._peg_._404.
- Phosphoenolpyruvate [cytosol] + GLUM [extracellular] <=> Pyruvate [cytosol] + D-Glucosamine phosphate [cytosol]. D-glucosamine transport via PEP:Pyr PTS, encoded by 1598_._146_._peg_._381 or 1598_._146_._peg_._404.
- Phosphoenolpyruvate [cytosol] + D-Fructose [extracellular] <=> Pyruvate [cytosol] + D-fructose-1-phosphate [cytosol]. D-fructose transport via PEP:Pyr PTS, encoded by 1598_._146_._peg_._381 or 1598_._146_._peg_._404.
- Phosphoenolpyruvate [cytosol] + D-Mannitol [extracellular] <=> Pyruvate [cytosol] + D-mannitol-1-phosphate [cytosol]. mannitol transport via PEP:Pyr PTS, encoded by 1598_._146_._peg_._381 or 1598_._146_._peg_._404.
- Phosphoenolpyruvate [cytosol] + Maltose [extracellular] <=> Pyruvate [cytosol] + maltose-6-phosphate [cytosol]. maltose transport via PEP:Pyr PTS, encoded by 1598_._146_._peg_._381 or 1598_._146_._peg_._404.
- Phosphoenolpyruvate [cytosol] + Sucrose [extracellular] <=> Pyruvate [cytosol] + 6-Phosphosucrose [cytosol]. sucrose transport via PEP:Pyr PTS, encoded by 1598_._146_._peg_._381 or 1598_._146_._peg_._404.
- Phosphoenolpyruvate [cytosol] + Dulcose [extracellular] <=> Pyruvate [cytosol] + Galactitol 1-phosphate [cytosol]. Galactitol transport via PEP:Pyr PTS, encoded by (1598_._146_._peg_._381 or 1598_._146_._peg_._404) and 1598_._146_._peg_._666.
- Phosphoenolpyruvate [cytosol] + N-Acetyl-D-glucosamine [extracellular] <=> Pyruvate [cytosol] + N-Acetyl-D-glucosamine 6-phosphate [cytosol]. N-Acetyl-D-glucosamine transport via PEP:Pyr PTS, encoded by 1598_._146_._peg_._381 or 1598_._146_._peg_._404.
- Phosphoenolpyruvate [cytosol] + Ursin [extracellular] <=> Pyruvate [cytosol] + Arbutin-6P [cytosol]. arbutin transport via PEP:Pyr PTS, encoded by 1598_._146_._peg_._381 or 1598_._146_._peg_._404.
- Phosphoenolpyruvate [cytosol] + Sorbitol [extracellular] <=> Pyruvate [cytosol] + Sorbitol 6-phosphate [cytosol]. D-sorbitol transport via PEP:Pyr PTS, encoded by 1598_._146_._peg_._381 or 1598_._146_._peg_._404.
- Phosphoenolpyruvate [cytosol] + D-Mannose [extracellular] <=> Pyruvate [cytosol] + D-mannose-6-phosphate [cytosol]. D-mannose transport via PEP:Pyr PTS, encoded by 1598_._146_._peg_._381 or 1598_._146_._peg_._404.
- D-Glucose [extracellular] + Phosphoenolpyruvate [cytosol] <=> Pyruvate [cytosol] + D-glucose-6-phosphate [cytosol]. D-glucose transport via PEP:Pyr PTS, encoded by 1598_._146_._peg_._381 or 1598_._146_._peg_._404.
- Phosphoenolpyruvate [cytosol] + TRHL [extracellular] <=> Pyruvate [cytosol] + Trehalose 6-phosphate [cytosol]. trehalose transport via PEP:Pyr PTS, encoded by 1598_._146_._peg_._381 or 1598_._146_._peg_._404.
- Phosphoenolpyruvate [cytosol] + CELB [extracellular] <=> Pyruvate [cytosol] + cellobiose 6-phoshate [cytosol]. cellobiose transport via PEP:Pyr PTS, encoded by 1598_._146_._peg_._221.
- H2O [cytosol] + ATP [cytosol] + Cd2+ [cytosol] => ADP [cytosol] + Phosphate [cytosol] + H+ [cytosol] + Cd2+ [extracellular]. Cadmium-translocating P-type ATPase (EC 3.6.3.3, 3.6.3.46, 3.A.3.-.-), encoded by 1598_._146_._peg_._1083 or 1598_._146_._peg_._169 or 1598_._146_._peg_._170 or 1598_._146_._peg_._513.
- H2O [cytosol] => H2O [extracellular]. H2Ot5, no gene assigned.
- L-Glutamate [extracellular] + Na+ [extracellular] <=> L-Glutamate [cytosol] + Na+ [cytosol]. Na+/glutamate symport, encoded by 1598_._146_._peg_._1376.
- H+ [extracellular] + L-Arabinose [extracellular] <=> H+ [cytosol] + L-Arabinose [cytosol]. L-arabinose transport via proton symport, encoded by 1598_._146_._peg_._240 or 1598_._146_._peg_._914.
- H+ [extracellular] + GLCN [extracellular] <=> H+ [cytosol] + GLCN [cytosol]. D-gluconate transport via proton symport, reversible, encoded by 1598_._146_._peg_._603.
- NH3 [extracellular] <=> NH3 [cytosol]. Ammonia transport via diffusion, encoded by 1598_._146_._peg_._152.
- L-Arginine [extracellular] + Ornithine [cytosol] <=> L-Arginine [cytosol] + Ornithine [extracellular]. arginine/ornithine antiporter, encoded by 1598_._146_._peg_._123 or 1598_._146_._peg_._1444 or 1598_._146_._peg_._391 or 1598_._146_._peg_._392 or 1598_._146_._peg_._966.
- H2O [cytosol] + ATP [cytosol] + Fe2+ [extracellular] => ADP [cytosol] + Phosphate [cytosol] + H+ [cytosol] + Fe2+ [cytosol]. iron (II) transport via ABC system, encoded by 1598_._146_._peg_._1557.
- H2O [cytosol] + ATP [cytosol] + Phosphate [extracellular] <=> ADP [cytosol] + 2 Phosphate [cytosol] + H+ [cytosol]. phosphate-transporting ATPase (EC 3.6.3.27, 3.A.1.7.-, 7.3.2.1), encoded by 1598_._146_._peg_._987 and 1598_._146_._peg_._988 and 1598_._146_._peg_._989 and 1598_._146_._peg_._990.
- H2O [cytosol] + ATP [cytosol] + L-Methionine [extracellular] => ADP [cytosol] + Phosphate [cytosol] + L-Methionine [cytosol] + H+ [cytosol]. nonpolar-amino-acid-transporting ATPase (EC 3.6.3.22), encoded by (1598_._146_._peg_._1009 or 1598_._146_._peg_._1068 or 1598_._146_._peg_._1684) and 1598_._146_._peg_._1070.
- 0.5 O2 [cytosol] + 2.5 H+ [cytosol] + Ubiquinol-8 [cytosol] => H2O [cytosol] + 2.5 H+ [extracellular] + Ubiquinone-8 [cytosol]. cytochrome oxidase bo3 (ubiquinol-8: 2.5 protons), encoded by 1598_._146_._peg_._709 and 1598_._146_._peg_._710.
- H2O [cytosol] + ATP [cytosol] + Zn2+ [extracellular] => ADP [cytosol] + Phosphate [cytosol] + Zn2+ [cytosol] + H+ [cytosol]. zinc transport via ABC system (EC 3.A.1.15.-, 7.2.2.s), encoded by 1598_._146_._peg_._1591.
- H+ [extracellular] + D-Serine [extracellular] <=> H+ [cytosol] + D-Serine [cytosol]. D-serine transport via proton symport (EC 2.A.3.1.-), encoded by 1598_._146_._peg_._1170 or 1598_._146_._peg_._788.
- L-Serine [extracellular] + H+ [extracellular] <=> L-Serine [cytosol] + H+ [cytosol]. SERt2 (EC 2.A.42.-.-), encoded by 1598_._146_._peg_._1170 or 1598_._146_._peg_._788.
- H+ [extracellular] + Xylose [extracellular] <=> H+ [cytosol] + Xylose [cytosol]. D-xylose transport in via proton symport, encoded by 1598_._146_._peg_._240 or 1598_._146_._peg_._914.
- H2O [cytosol] + ATP [cytosol] + D-Methionine [extracellular] => ADP [cytosol] + Phosphate [cytosol] + H+ [cytosol] + D-Methionine [cytosol]. D-methionine transport via ABC system (EC 7.4.2.j), encoded by (1598_._146_._peg_._1009 or 1598_._146_._peg_._1068 or 1598_._146_._peg_._1684) and 1598_._146_._peg_._1070.
- H+ [extracellular] + XAN [extracellular] <=> H+ [cytosol] + XAN [cytosol]. Xanthine ion-coupled transport (EC 2.A.40.-.-), encoded by 1598_._146_._peg_._1437.
- H+ [extracellular] + Riboflavin [extracellular] <=> H+ [cytosol] + Riboflavin [cytosol]. riboflavin transport in via proton symport, encoded by 1598_._146_._peg_._556.
- H+ [extracellular] + D-Alanine [extracellular] <=> H+ [cytosol] + D-Alanine [cytosol]. D-alanine transport via proton symport (EC 2.A.3.1.-), encoded by (1598_._146_._peg_._1170 or 1598_._146_._peg_._788) or (1598_._146_._peg_._1170 or 1598_._146_._peg_._788).
- H+ [extracellular] + Galactose [extracellular] <=> H+ [cytosol] + Galactose [cytosol]. D-galactose transport in via proton symport, encoded by (1598_._146_._peg_._240 or 1598_._146_._peg_._914) or 1598_._146_._peg_._1985.
- H+ [extracellular] + Cytosine [extracellular] <=> H+ [cytosol] + Cytosine [cytosol]. cytosine transport in via proton symport, encoded by 1598_._146_._peg_._1106.
- L-Malate [extracellular] + Na+ [extracellular] <=> L-Malate [cytosol] + Na+ [cytosol]. Na+/malate symporter, encoded by 1598_._146_._peg_._949.
- H+ [extracellular] + L-Malate [extracellular] <=> H+ [cytosol] + L-Malate [cytosol]. Maltose permease MAL31 (EC 2.A.56.-.-), encoded by 1598_._146_._peg_._949.
- L-Lysine [extracellular] + H+ [extracellular] <=> L-Lysine [cytosol] + H+ [cytosol]. L-lysine reversible transport via proton symport, encoded by 1598_._146_._peg_._920.
- H2O [cytosol] + ATP [cytosol] + fe3 [extracellular] => ADP [cytosol] + Phosphate [cytosol] + H+ [cytosol] + fe3 [cytosol]. ATP phosphohydrolase (ferric-ion-transporting) (EC 3.6.3.30, 7.2.2.e), no gene assigned.
- H+ [cytosol] + Na+ [extracellular] <=> H+ [extracellular] + Na+ [cytosol]. Proton sodium antiport, encoded by 1598_._146_._peg_._1573 or 1598_._146_._peg_._672 or (1598_._146_._peg_._1098 and 1598_._146_._peg_._672).
- Mn2+ [extracellular] + H+ [extracellular] => Mn2+ [cytosol] + H+ [cytosol]. manganese transport in via proton symport (EC 2.A.55.-.-), encoded by 1598_._146_._peg_._1472 or 1598_._146_._peg_._976.
- Co2+ [cytosol] <=> Co2+ [extracellular]. cobalt transport in/out via permease (no H+), encoded by 1598_._146_._peg_._1435.
- H2O [cytosol] + ATP [cytosol] + L-Methionine S-oxide [extracellular] => ADP [cytosol] + Phosphate [cytosol] + H+ [cytosol] + L-Methionine S-oxide [cytosol]. L-methionine S-oxide transport via ABC system, encoded by (1598_._146_._peg_._1009 or 1598_._146_._peg_._1068 or 1598_._146_._peg_._1684) and 1598_._146_._peg_._1070.
- Cl- [cytosol] <=> Cl- [extracellular]. chlorideion transport out via diffusion, encoded by 1598_._146_._peg_._353.
- 2-Oxoglutarate [extracellular] + H+ [extracellular] <=> 2-Oxoglutarate [cytosol] + H+ [cytosol]. Transport of a-ketoglutarate, extracellular (EC 2.A.1.6.-), encoded by 1598_._146_._peg_._949.
- H2O [cytosol] + ATP [cytosol] + Hg2+ [cytosol] => ADP [cytosol] + Phosphate [cytosol] + H+ [cytosol] + Hg2+ [extracellular]. Mercury (Hg+2) ABC transporter, encoded by 1598_._146_._peg_._1083 or 1598_._146_._peg_._169 or 1598_._146_._peg_._170 or 1598_._146_._peg_._513.
- 0.5 O2 [cytosol] + 2 H+ [cytosol] + Menaquinol 8 [cytosol] => H2O [cytosol] + 2 H+ [extracellular] + Menaquinone 8 [cytosol]. cytochrome oxidase bd (menaquinol-8: 2 protons), encoded by 1598_._146_._peg_._709 or 1598_._146_._peg_._710.
- H+ [extracellular] + HYXN [extracellular] <=> H+ [cytosol] + HYXN [cytosol]. Hypoxanthine ion-coupled transport, encoded by 1598_._146_._peg_._703.
- H2O [cytosol] + ATP [cytosol] + BIOT [extracellular] => ADP [cytosol] + Phosphate [cytosol] + H+ [cytosol] + BIOT [cytosol]. Biotin ABC transporter, encoded by 1598_._146_._peg_._889.
- O2 [extracellular] <=> O2 [cytosol]. O2 transport via diffusion, no gene assigned.
- H+ [extracellular] + Uracil [extracellular] <=> H+ [cytosol] + Uracil [cytosol]. Uracil permease (EC 2.A.40.-.-), encoded by 1598_._146_._peg_._378.
- H2O [cytosol] + ATP [cytosol] + L-Glutamine [extracellular] => ADP [cytosol] + Phosphate [cytosol] + L-Glutamine [cytosol] + H+ [cytosol]. ATP phosphohydrolase (polar-amino-acid-importing) (EC 3.6.3.21, 7.4.2.1), encoded by 1598_._146_._peg_._1172 or 1598_._146_._peg_._931.
- K+ [extracellular] <=> K+ [cytosol]. Potassium uptake (EC 1.A.1.-.-), encoded by 1598_._146_._peg_._750.
- H2O [cytosol] + ATP [cytosol] + Thiamin [extracellular] => ADP [cytosol] + Phosphate [cytosol] + H+ [cytosol] + Thiamin [cytosol]. thiamine transport via ABC system (EC 7.6.2.p), encoded by 1598_._146_._peg_._674 and 1598_._146_._peg_._675.
- CO2 [extracellular] <=> CO2 [cytosol]. CO2 transporter via diffusion, no gene assigned.
- CoA [extracellular] => CoA [cytosol]. CoA transporter, no gene assigned.
- H+ [extracellular] + L-Leucine [extracellular] => H+ [cytosol] + L-Leucine [cytosol]. Branched chain amino acid:H+ symporter (Leucine), no gene assigned.
- H+ [extracellular] + L-Isoleucine [extracellular] => H+ [cytosol] + L-Isoleucine [cytosol]. Branched chain amino acid:H+ symporter (Isoleucine), no gene assigned.
- S-Ribosylhomocysteine [extracellular] => S-Ribosylhomocysteine [cytosol]. S-Adenosyl-L-homocysteine transporter, no gene assigned.
- NADP [extracellular] => NADP [cytosol]. NADP transporter, no gene assigned.
- H2O [cytosol] + ATP [cytosol] + L-Valine [extracellular] => ADP [cytosol] + Phosphate [cytosol] + H+ [cytosol] + L-Valine [cytosol]. nonpolar-amino-acid-transporting ATPase (EC 3.6.3.22), no gene assigned.
- Menaquinone 7 [extracellular] => Menaquinone 7 [cytosol]. Menaquinone transport, no gene assigned.
- H+ [extracellular] + L-Histidine [extracellular] => H+ [cytosol] + L-Histidine [cytosol]. HISt2, no gene assigned.
- H+ [extracellular] + ocdca [extracellular] => H+ [cytosol] + ocdca [cytosol]. Octadecanoate transport via proton symport, no gene assigned.
- H+ [extracellular] + Guanosine [extracellular] => H+ [cytosol] + Guanosine [cytosol]. Guanosine ion-coupled transport, no gene assigned.
- L-Tryptophan [extracellular] + H+ [extracellular] => L-Tryptophan [cytosol] + H+ [cytosol]. L-tryptophan transport in via proton symport (EC 2.A.3.1.-), no gene assigned.
- H+ [extracellular] + L-Tyrosine [extracellular] => H+ [cytosol] + L-Tyrosine [cytosol]. TYRt6 (EC 2.A.3.1.-), no gene assigned.
- 2 H+ [extracellular] + Dephospho-CoA [extracellular] => 2 H+ [cytosol] + Dephospho-CoA [cytosol]. Dephospho-CoA transporter, no gene assigned.
- H2O [cytosol] + ATP [cytosol] + Heme [extracellular] => ADP [cytosol] + Phosphate [cytosol] + Heme [cytosol] + H+ [cytosol]. Heme transport via ABC system, no gene assigned.
- H2O [cytosol] + ATP [cytosol] + Ala-Leu [extracellular] => ADP [cytosol] + Phosphate [cytosol] + H+ [cytosol] + Ala-Leu [cytosol]. oligopeptide-transporting ATPase (EC 3.6.3.23, 3.A.1.5.-), no gene assigned.
- H+ [extracellular] + 4-Hydroxybenzoate [extracellular] => H+ [cytosol] + 4-Hydroxybenzoate [cytosol]. 4-Hydroxybenzoate transport via proton symport, no gene assigned.
- H+ [extracellular] + Folate [extracellular] => H+ [cytosol] + Folate [cytosol]. folate transport via proton simport, no gene assigned.
- L-Phenylalanine [extracellular] + H+ [extracellular] => L-Phenylalanine [cytosol] + H+ [cytosol]. PHEt6 (EC 2.A.3.1.-), no gene assigned.
- Ca2+ [extracellular] + H+ [cytosol] => Ca2+ [cytosol] + H+ [extracellular]. calcium transport in/out via proton antiporter (EC 2.A.19.-.-), no gene assigned.
- Sulfate [extracellular] + H+ [extracellular] => Sulfate [cytosol] + H+ [cytosol]. sulfate transport in via proton symport (EC 2.A.53.-.-), no gene assigned.
- H2O [cytosol] + ATP [cytosol] + Spermidine [extracellular] => ADP [cytosol] + Phosphate [cytosol] + H+ [cytosol] + Spermidine [cytosol]. spermidine transport via ABC system (EC 3.6.3.31), no gene assigned.
- H2O [cytosol] + ATP [cytosol] + Cu2+ [extracellular] => ADP [cytosol] + Phosphate [cytosol] + Cu2+ [cytosol] + H+ [cytosol]. Copper transport via ABC system, encoded by 1598_._146_._peg_._1083 or 1598_._146_._peg_._169 or 1598_._146_._peg_._170 or 1598_._146_._peg_._513.
- H2O [cytosol] + ATP [cytosol] + Cu2+ [cytosol] => ADP [cytosol] + Phosphate [cytosol] + Cu2+ [extracellular] + H+ [cytosol]. Copper-transporting ATPase (EC 3.6.3.-, 3.6.3.4, 3.A.3.-.-), encoded by 1598_._146_._peg_._1083 or 1598_._146_._peg_._169 or 1598_._146_._peg_._170 or 1598_._146_._peg_._513.
- H2O [cytosol] + ATP [cytosol] + Mg [extracellular] => ADP [cytosol] + Phosphate [cytosol] + H+ [cytosol] + Mg [cytosol]. Mg2+-importing ATPase (EC 3.6.3.2, 7.2.2.m), no gene assigned.
- Mg [cytosol] <=> Mg [extracellular]. magnesium transport in/out via permease (no H+) (EC 1.A.35.-.-), encoded by 1598_._146_._peg_._1435.